Galactose metabolism in an organism or community that the file does not name
Subsystem of Aliivibrio_sp_A16_bc60_testmultiplegenomes (TheMEMOLab/SalmonMicrobialGenomeAtlas_SMGA), a genome-scale metabolic model of an organism or community that the file does not name. It holds 5 reactions and 8 genes.

1. Galactokinase
   ATP + D-Galactose => ADP + D-galactopyranose 1-phosphate + H+  (cytosol)
   Genes: Aliivibrio_sp._A16_bc60__testmultiplegenomes.RAST.CDS.4152

2. Galactose-1-Phosphate Uridylyltransferase, EC 2.7.7.10, 2.7.7.64
   D-galactopyranose 1-phosphate + H+ + UTP <=> Diphosphate + UDP-D-galactose(2-)  (cytosol)
   Genes: Aliivibrio_sp._A16_bc60__testmultiplegenomes.RAST.CDS.4153 or Aliivibrio_sp._A16_bc60__testmultiplegenomes.RAST.CDS.2952

3. UDPglucose 4-Epimerase, EC 5.1.3.2
   UDPglucose <=> UDP-D-galactose(2-)  (cytosol)
   Genes: Aliivibrio_sp._A16_bc60__testmultiplegenomes.RAST.CDS.2934 or Aliivibrio_sp._A16_bc60__testmultiplegenomes.RAST.CDS.795 or Aliivibrio_sp._A16_bc60__testmultiplegenomes.RAST.CDS.800 or Aliivibrio_sp._A16_bc60__testmultiplegenomes.RAST.CDS.4154

4. UDPglucose-Hexose-1-Phosphate Uridylyltransferase, EC 2.7.7.12
   D-galactopyranose 1-phosphate + UDPglucose <=> D-Glucose 1-phosphate + UDP-D-galactose(2-)  (cytosol)
   Genes: Aliivibrio_sp._A16_bc60__testmultiplegenomes.RAST.CDS.4153 or Aliivibrio_sp._A16_bc60__testmultiplegenomes.RAST.CDS.2952

5. UTP-Glucose-1-Phosphate Uridylyltransferase
   D-Glucose 1-phosphate + H+ + UTP <=> Diphosphate + UDPglucose  (cytosol)
   Genes: Aliivibrio_sp._A16_bc60__testmultiplegenomes.RAST.CDS.264

Genes: Aliivibrio_sp._A16_bc60__testmultiplegenomes.RAST.CDS.4152, Aliivibrio_sp._A16_bc60__testmultiplegenomes.RAST.CDS.4153, Aliivibrio_sp._A16_bc60__testmultiplegenomes.RAST.CDS.2952, Aliivibrio_sp._A16_bc60__testmultiplegenomes.RAST.CDS.264, Aliivibrio_sp._A16_bc60__testmultiplegenomes.RAST.CDS.2934, Aliivibrio_sp._A16_bc60__testmultiplegenomes.RAST.CDS.795, Aliivibrio_sp._A16_bc60__testmultiplegenomes.RAST.CDS.800, Aliivibrio_sp._A16_bc60__testmultiplegenomes.RAST.CDS.4154